# De Novo Triacylglycerol Biosynthesis TG(20:0/18:0/20:4(5Z,8Z,11Z,14Z)) (SMP0018945, PW019820)

Organism: Homo sapiens
Category: Metabolite Pathway / Metabolic

## Summary
A triglyceride (TG, triacylglycerol, TAG, or triacylglyceride) is an ester derived from glycerol and three fatty acids. Triglycerides are the main constituents of body fat in humans and other animals, as well as vegetable fat. They are also present in the blood to enable the bidirectional transference of adipose fat and blood glucose from the liver, and are a major component of human skin oils. (Wikipedia) De novo biosynthesis of triglycerides is also known as the phosphatidic acid pathway, and it is mainly associated with the liver and adipose tissue. All membrane-localized enzymes are coloured dark green in the image. First, dihydroxyacetone phosphate (or glycerone phosphate) from glycolysis is used by the cytosolic enzyme glycerol-3-phosphate dehydrogenase [NAD(+)] to synthesize sn-glycerol 3-phosphate. Second, the mitochondrial outer membrane enzyme glycerol-3-phosphate acyltransferase esterifies an acyl-group to the sn-1 position of sn-glycerol 3-phosphate to form 1-acyl-sn-glycerol 3-phosphate (lysophosphatidic acid or LPA). The next three steps are localized to the endoplasmic reticulum membrane. The enzyme 1-acyl-sn-glycerol-3-phosphate acyltransferase converts LPA into phosphatidic acid (1,2-diacyl-sn-glycerol 3-phosphate) by esterifying an acyl-group to the sn-2 position of the glycerol backbone. Next, magnesium-dependent phosphatidate phosphatase catalyzes the conversion of phosphatidic acid into diacylglycerol. Last, the enzyme diacylglycerol O-acyltransferase synthesizes triacylglycerol from diacylglycerol and a fatty acyl-CoA.

## Reactions and transport
1. NADH + Dihydroxyacetone phosphate + Hydrogen Ion => NAD + Glycerol 3-phosphate; catalyst: Glycerol-3-phosphate dehydrogenase [NAD(+)], cytoplasmic (GPD1)
2. Eicosanoyl-CoA + Glycerol 3-phosphate => Coenzyme A + LPA(20:0/0:0); catalyst: Glycerol-3-phosphate acyltransferase 1, mitochondrial (GPAM)
3. LPA(20:0/0:0) + Stearoyl-CoA => Coenzyme A + PA(20:0/18:0); catalyst: 1-acyl-sn-glycerol-3-phosphate acyltransferase alpha (AGPAT1)
4. Water + PA(20:0/18:0) => DG(20:0/18:0/0:0) + Phosphate; catalyst: Phosphatidate phosphatase LPIN1 (LPIN1)
5. DG(20:0/18:0/0:0) + Arachidonyl-CoA => Coenzyme A + TG(20:0/18:0/20:4(5Z,8Z,11Z,14Z)); catalyst: Diacylglycerol O-acyltransferase 1 (DGAT1)

## Linked pathways
Glycolysis via Dihydroxyacetone phosphate

## Proteins
Glycerol-3-phosphate acyltransferase 1, mitochondrial (GPAM, Q9HCL2); Glycerol-3-phosphate dehydrogenase [NAD(+)], cytoplasmic (GPD1, P21695); 1-acyl-sn-glycerol-3-phosphate acyltransferase alpha (AGPAT1, Q99943); Diacylglycerol O-acyltransferase 1 (DGAT1, O75907); Phosphatidate phosphatase LPIN1 (LPIN1, Q14693)

## Metabolites
Arachidonyl-CoA; Coenzyme A; DG(20:0/18:0/0:0); Dihydroxyacetone phosphate; Eicosanoyl-CoA; Glycerol 3-phosphate; Hydrogen Ion; LPA(20:0/0:0); NAD; NADH; PA(20:0/18:0); Phosphate; Stearoyl-CoA; TG(20:0/18:0/20:4(5Z,8Z,11Z,14Z)); Water

## References
PMID 18238778, PMID 21873652, PMID 16214399, PMID 8944226, PMID 24549054, PMID 7772607, PMID 14702039, PMID 17974005